Glycerophospholipid metabolism in Roseburia intestinalis
Subsystem of 166486.0 (lanl/friendlyNets), a genome-scale metabolic model of Roseburia intestinalis. It holds 5 reactions and 7 genes.
The model file names no subsystems; reactions are grouped by the subsystem or pathway that their identifiers have in BiGG, VMH, KEGG or MetaCyc, so a group may be only a fragment of its pathway.

reaction | equation | compartment | EC | gene rule | PMID
sn-Glycero-3-phosphocholine glycerophosphohydrolase | Glycerophosphocholine + H2O → Choline + H+ + Glycerol-3-phosphate | cytosol | 3.1.4.2, 3.1.4.46 | UQT30298.1 or UQT30443.1 or UQT30301.1 or UQT30726.1 or UQT32342.1 | -
sn-Glycerol-3-phosphate:NADP+ 2-oxidoreductase | NADP + Glycerol-3-phosphate ⇌ NADPH + H+ + Glycerone-phosphate | cytosol | 1.1.1.94 | UQT29988.1 or UQT29618.1 | -
sn-Glycerol-3-phosphate:NAD+ 2-oxidoreductase | NAD + Glycerol-3-phosphate ⇌ NADH + H+ + Glycerone-phosphate | cytosol | 1.1.1.8, 1.1.1.94 | UQT29988.1 or UQT29618.1 | -
CTP:sn-glycerol-3-phosphate cytidylyltransferase | CTP + Glycerol-3-phosphate → PPi + CDPglycerol | cytosol | 2.7.7.39 | - | -
sn-Glycero-3-phosphoethanolamine glycerophosphohydrolase | H2O + Glycerophosphoethanolamine → Aminoethanol + H+ + Glycerol-3-phosphate | cytosol | 3.1.4.2, 3.1.4.46 | UQT30298.1 or UQT30443.1 or UQT30301.1 or UQT30726.1 or UQT32342.1 | -